Generated from BioCyc Pathway/Genome Database (SystemsBioinformatics/pub-data): benzimidazolyl adenosylcobamide biosynthesis from adenosylcobinamide-GDP
Organism: Pseudomonas putida KT2440
3 reactions and 3 genes.

- benzimidazole + beta-nicotinate D-ribonucleotide => nicotinate + benzimidazole ribotide phosphate + H+ in the CCO-CYTOSOL. RXN-19298 (EC 2.4.2.21), encoded by PP_1679. BIOCYC: RXN-19298
- benzimidazole ribotide phosphate + adenosylcobinamide-GDP => Coalpha-[alpha-(benzimidazolyl)]-Cobeta-adenosylcobamide 5'-phosphate + GMP + H+ in the CCO-CYTOSOL. RXN-19302 (EC 2.7.8.26), encoded by PP_1681. BIOCYC: RXN-19302
- Coalpha-[alpha-(benzimidazolyl)]-Cobeta-adenosylcobamide 5'-phosphate + H2O => Coalpha-[alpha-(benzimidazolyl)]-Cobeta-adenosylcobamide + phosphate in the CCO-CYTOSOL. RXN-19326 (EC 3.1.3.73), encoded by PP_1680. BIOCYC: RXN-19326